One subsystem of AGORA2 Porphyromonadaceae nov ERR2221201, a genome-scale metabolic model of Porphyromonadaceae nov ERR2221201, version 2.01: 102 reactions and 9 genes.
Reactions are grouped by the subsystem they have in other AGORA2 strains.

- proton + Nicotinamide adenine dinucleotide - reduced + trans-Dec-2-enoyl-[acyl-carrier protein] → Decanoyl-ACP (n-C10:0ACP) + Nicotinamide adenine dinucleotide in the cytoplasm. enoyl-[acyl-carrier-protein] reductase (NADH) (n-C10:0) (EC 1.3.1.9), encoded by ERR2221201.contigs.RAST.CDS.2085.
- Decanoyl-ACP (n-C10:0ACP) + proton + Malonyl-[acyl-carrier protein] → 3-Oxododecanoyl-[acyl-carrier protein] + acyl carrier protein + Carbon dioxide in the cytoplasm. 3-oxoacyl-[acyl-carrier-protein] synthase (n-C12:0) (EC 2.3.1.41), encoded by ERR2221201.contigs.RAST.CDS.2124 and (ERR2221201.contigs.RAST.CDS.2350 or ERR2221201.contigs.RAST.CDS.314).
- 3-Oxododecanoyl-[acyl-carrier protein] + proton + Nicotinamide adenine dinucleotide phosphate - reduced ⇌ (R)-3-Hydroxydodecanoyl-[acyl-carrier protein] + Nicotinamide adenine dinucleotide phosphate in the cytoplasm. 3-oxoacyl-[acyl-carrier-protein] reductase (n-C12:0) (EC 1.1.1.100), encoded by ERR2221201.contigs.RAST.CDS.2349 or ERR2221201.contigs.RAST.CDS.350.
- acyl carrier protein + Carbon dioxide + Water + Myristoyl-ACP (n-C14:0ACP) + 2 Nicotinamide adenine dinucleotide phosphate → Dodecanoyl-ACP (n-C12:0ACP) + 3 proton + Malonyl-[acyl-carrier protein] + 2 Nicotinamide adenine dinucleotide phosphate - reduced in the cytoplasm. Fatty-acyl-ACP synthase (n-C14:0ACP), reversed, no gene assigned.
- Dodecanoyl-ACP (n-C12:0ACP) + proton + Malonyl-[acyl-carrier protein] → 3-Oxotetradecanoyl-[acyl-carrier protein] + acyl carrier protein + Carbon dioxide in the cytoplasm. 3-oxoacyl-[acyl-carrier-protein] synthase (n-C14:0) (EC 2.3.1.41), encoded by ERR2221201.contigs.RAST.CDS.2124 and (ERR2221201.contigs.RAST.CDS.2350 or ERR2221201.contigs.RAST.CDS.314).
- 3-Oxotetradecanoyl-[acyl-carrier protein] + proton + Nicotinamide adenine dinucleotide phosphate - reduced ⇌ (R)-3-Hydroxytetradecanoyl-[acyl-carrier protein] + Nicotinamide adenine dinucleotide phosphate in the cytoplasm. 3-oxoacyl-[acyl-carrier-protein] reductase (n-C14:0) (EC 1.1.1.100), encoded by ERR2221201.contigs.RAST.CDS.2349 or ERR2221201.contigs.RAST.CDS.350.
- proton + Malonyl-[acyl-carrier protein] + Octanoyl-ACP (n-C8:0ACP) → 3-Oxodecanoyl-[acyl-carrier protein] + acyl carrier protein + Carbon dioxide in the cytoplasm. 3-oxoacyl-[acyl-carrier-protein] synthase (n-C10:0) (EC 2.3.1.41), encoded by ERR2221201.contigs.RAST.CDS.2124 and (ERR2221201.contigs.RAST.CDS.2350 or ERR2221201.contigs.RAST.CDS.314).
- 3-Oxodecanoyl-[acyl-carrier protein] + proton + Nicotinamide adenine dinucleotide phosphate - reduced ⇌ (R)-3-Hydroxydecanoyl-[acyl-carrier protein] + Nicotinamide adenine dinucleotide phosphate in the cytoplasm. 3-oxoacyl-[acyl-carrier-protein] reductase (n-C10:0) (EC 1.1.1.100), encoded by ERR2221201.contigs.RAST.CDS.350 or ERR2221201.contigs.RAST.CDS.2349.
- 10-methyl-undecanoyl-ACP + proton + Malonyl-[acyl-carrier protein] → 12-methyl-3-oxo-tridecanoyl-ACP + acyl carrier protein + Carbon dioxide in the cytoplasm. 10-methyl-undecanoyl-ACPmalonyl-[acyl-carrier-protein] C-acyltransferase (decarboxylating) (EC 2.3.1.41), encoded by ERR2221201.contigs.RAST.CDS.2124 and (ERR2221201.contigs.RAST.CDS.2350 or ERR2221201.contigs.RAST.CDS.314).
- 12-methyl-3-oxo-tridecanoyl-ACP + proton + Nicotinamide adenine dinucleotide phosphate - reduced ⇌ 12-methyl-3-hydroxy-tridecanoyl-ACP + Nicotinamide adenine dinucleotide phosphate in the cytoplasm. 12-methyl-3-oxo-tridecanoyl-ACPNADP+ oxidoreductase (EC 1.1.1.100), encoded by ERR2221201.contigs.RAST.CDS.350 or ERR2221201.contigs.RAST.CDS.2349.
- 10-methyl-dodecanoyl-ACP + proton + Malonyl-[acyl-carrier protein] → 12-methyl-3-oxo-tetra-decanoyl-ACP + acyl carrier protein + Carbon dioxide in the cytoplasm. 10-methyl-dodecanoyl-ACPmalonyl-[acyl-carrier-protein] C-acyltransferase (decarboxylating) (EC 2.3.1.41), encoded by (ERR2221201.contigs.RAST.CDS.2350 or ERR2221201.contigs.RAST.CDS.314) and ERR2221201.contigs.RAST.CDS.2124.
- 12-methyl-3-oxo-tetra-decanoyl-ACP + proton + Nicotinamide adenine dinucleotide phosphate - reduced ⇌ 12-methyl-3-hydroxy-tetra-decanoyl-ACP + Nicotinamide adenine dinucleotide phosphate in the cytoplasm. 12-methyl-3-oxo-tetra-decanoyl-ACPNADP+ oxidoreductase (EC 1.1.1.100), encoded by ERR2221201.contigs.RAST.CDS.350 or ERR2221201.contigs.RAST.CDS.2349.
- 12-methyl-3-hydroxy-tetra-decanoyl-ACP → 12-methyl-trans-tetra-dec-2-enoyl-ACP + Water in the cytoplasm. 12-methyl-3-hydroxy-tetra-decanoyl-ACP hydro-lyase (EC 4.2.1.59), no gene assigned.
- 12-methyl-trans-tetra-dec-2-enoyl-ACP + proton + Nicotinamide adenine dinucleotide - reduced → 12-methyl-tetra-decanoyl-ACP + Nicotinamide adenine dinucleotide in the cytoplasm. 12-methyl-trans-tetra-dec-2-enoyl-ACPNAD+ oxidoreductase (A-specific) (EC 1.3.1.9), encoded by ERR2221201.contigs.RAST.CDS.2085.
- 12-methyl-tetra-decanoyl-ACP + proton + Malonyl-[acyl-carrier protein] → 14-methyl-3-oxo-hexa-decanoyl-ACP + acyl carrier protein + Carbon dioxide in the cytoplasm. 12-methyl-tetra-decanoyl-ACPmalonyl-[acyl-carrier-protein] C-acyltransferase (decarboxylating) (EC 2.3.1.41), encoded by ERR2221201.contigs.RAST.CDS.2124 and (ERR2221201.contigs.RAST.CDS.314 or ERR2221201.contigs.RAST.CDS.2350).
- 14-methyl-3-oxo-hexa-decanoyl-ACP + proton + Nicotinamide adenine dinucleotide phosphate - reduced ⇌ 14-methyl-3-hydroxy-hexa-decanoyl-ACP + Nicotinamide adenine dinucleotide phosphate in the cytoplasm. 14-methyl-3-oxo-hexa-decanoyl-ACPNADP+ oxidoreductase (EC 1.1.1.100), encoded by ERR2221201.contigs.RAST.CDS.350 or ERR2221201.contigs.RAST.CDS.2349.
- 14-methyl-3-hydroxy-hexa-decanoyl-ACP → 14-methyl-trans-hexa-dec-2-enoyl-ACP + Water in the cytoplasm. 14-methyl-3-hydroxy-hexa-decanoyl-ACP hydro-lyase (EC 4.2.1.59), no gene assigned.
- 14-methyl-trans-hexa-dec-2-enoyl-ACP + proton + Nicotinamide adenine dinucleotide - reduced → 14-methyl-hexa-decanoyl-ACP + Nicotinamide adenine dinucleotide in the cytoplasm. 14-methyl-trans-hexa-dec-2-enoyl-ACPNAD+ oxidoreductase (A-specific) (EC 1.3.1.9), encoded by ERR2221201.contigs.RAST.CDS.2085.
- 11-methyl-dodecanoyl-ACP + proton + Malonyl-[acyl-carrier protein] → 13-methyl-3-oxo-tetra-decanoyl-ACP + acyl carrier protein + Carbon dioxide in the cytoplasm. 11-methyl-dodecanoyl-ACPmalonyl-[acyl-carrier-protein] C-acyltransferase (decarboxylating) (EC 2.3.1.41), encoded by (ERR2221201.contigs.RAST.CDS.314 or ERR2221201.contigs.RAST.CDS.2350) and ERR2221201.contigs.RAST.CDS.2124.
- 13-methyl-3-oxo-tetra-decanoyl-ACP + proton + Nicotinamide adenine dinucleotide phosphate - reduced ⇌ 13-methyl-3-hydroxy-tetra-decanoyl-ACP + Nicotinamide adenine dinucleotide phosphate in the cytoplasm. 13-methyl-3-oxo-tetra-decanoyl-ACPNADP+ oxidoreductase (EC 1.1.1.100), encoded by ERR2221201.contigs.RAST.CDS.2349 or ERR2221201.contigs.RAST.CDS.350.
- 13-methyl-3-hydroxy-tetra-decanoyl-ACP → 13-methyl-trans-tetra-dec-2-enoyl-ACP + Water in the cytoplasm. 13-methyl-3-hydroxy-tetra-decanoyl-ACP hydro-lyase (EC 4.2.1.59), no gene assigned.
- 13-methyl-trans-tetra-dec-2-enoyl-ACP + proton + Nicotinamide adenine dinucleotide - reduced → 13-methyl-tetra-decanoyl-ACP + Nicotinamide adenine dinucleotide in the cytoplasm. 13-methyl-trans-tetra-dec-2-enoyl-ACPNAD+ oxidoreductase (A-specific) (EC 1.3.1.9), encoded by ERR2221201.contigs.RAST.CDS.2085.
- 13-methyl-tetra-decanoyl-ACP + proton + Malonyl-[acyl-carrier protein] → 15-methyl-3-oxo-hexa-decanoyl-ACP + acyl carrier protein + Carbon dioxide in the cytoplasm. 13-methyl-tetra-decanoyl-ACPmalonyl-[acyl-carrier-protein] C-acyltransferase (decarboxylating) (EC 2.3.1.41), encoded by ERR2221201.contigs.RAST.CDS.2124 and (ERR2221201.contigs.RAST.CDS.2350 or ERR2221201.contigs.RAST.CDS.314).
- 15-methyl-3-oxo-hexa-decanoyl-ACP + proton + Nicotinamide adenine dinucleotide phosphate - reduced ⇌ 15-methyl-3-hydroxy-hexa-decanoyl-ACP + Nicotinamide adenine dinucleotide phosphate in the cytoplasm. 15-methyl-3-oxo-hexa-decanoyl-ACPNADP+ oxidoreductase (EC 1.1.1.100), encoded by ERR2221201.contigs.RAST.CDS.350 or ERR2221201.contigs.RAST.CDS.2349.
- 15-methyl-3-hydroxy-hexa-decanoyl-ACP → 15-methyl-trans-hexa-dec-2-enoyl-ACP + Water in the cytoplasm. 15-methyl-3-hydroxy-hexa-decanoyl-ACP hydro-lyase (EC 4.2.1.59), no gene assigned.
- 15-methyl-trans-hexa-dec-2-enoyl-ACP + proton + Nicotinamide adenine dinucleotide - reduced → 15-methyl-hexa-decanoyl-ACP + Nicotinamide adenine dinucleotide in the cytoplasm. 15-methyl-trans-hexa-dec-2-enoyl-ACPNAD+ oxidoreductase (A-specific) (EC 1.3.1.9), encoded by ERR2221201.contigs.RAST.CDS.2085.
- 12-methyl-tridecanoyl-ACP + proton + Malonyl-[acyl-carrier protein] → 14-methyl-3-oxo-pentadecanoyl-ACP + acyl carrier protein + Carbon dioxide in the cytoplasm. 12-methyl-tridecanoyl-ACPmalonyl-[acyl-carrier-protein] C-acyltransferase (decarboxylating) (EC 2.3.1.41), encoded by ERR2221201.contigs.RAST.CDS.2124 and (ERR2221201.contigs.RAST.CDS.2350 or ERR2221201.contigs.RAST.CDS.314).
- 14-methyl-3-oxo-pentadecanoyl-ACP + proton + Nicotinamide adenine dinucleotide phosphate - reduced ⇌ 14-methyl-3-hydroxy-pentadecanoyl-ACP + Nicotinamide adenine dinucleotide phosphate in the cytoplasm. 14-methyl-3-oxo-pentadecanoyl-ACPNADP+ oxidoreductase (EC 1.1.1.100), encoded by ERR2221201.contigs.RAST.CDS.2349 or ERR2221201.contigs.RAST.CDS.350.
- proton + Malonyl-[acyl-carrier protein] + Myristoyl-ACP (n-C14:0ACP) → 3-Oxohexadecanoyl-[acyl-carrier protein] + acyl carrier protein + Carbon dioxide in the cytoplasm. 3-oxoacyl-[acyl-carrier-protein] synthase (n-C16:0) (EC 2.3.1.41), encoded by ERR2221201.contigs.RAST.CDS.2124 and (ERR2221201.contigs.RAST.CDS.314 or ERR2221201.contigs.RAST.CDS.2350).
- 3-Oxohexadecanoyl-[acyl-carrier protein] + proton + Nicotinamide adenine dinucleotide phosphate - reduced ⇌ R-3-hydroxypalmitoyl-[acyl-carrier protein] + Nicotinamide adenine dinucleotide phosphate in the cytoplasm. 3-oxoacyl-[acyl-carrier-protein] reductase (n-C16:0) (EC 1.1.1.100), encoded by ERR2221201.contigs.RAST.CDS.350 or ERR2221201.contigs.RAST.CDS.2349.
- proton + Malonyl-[acyl-carrier protein] + Palmitoyl-ACP (n-C16:0ACP) → 3-Oxooctadecanoyl-[acyl-carrier protein] + acyl carrier protein + Carbon dioxide in the cytoplasm. 3-oxoacyl-[acyl-carrier-protein] synthase (n-C18:0) (EC 2.3.1.41), encoded by ERR2221201.contigs.RAST.CDS.2124 and (ERR2221201.contigs.RAST.CDS.2350 or ERR2221201.contigs.RAST.CDS.314).
- 3-Oxooctadecanoyl-[acyl-carrier protein] + proton + Nicotinamide adenine dinucleotide phosphate - reduced ⇌ (R)-3-Hydroxyoctadecanoyl-[acyl-carrier protein] + Nicotinamide adenine dinucleotide phosphate in the cytoplasm. 3-oxoacyl-[acyl-carrier-protein] reductase (n-C18:0) (EC 1.1.1.100), encoded by ERR2221201.contigs.RAST.CDS.2349 or ERR2221201.contigs.RAST.CDS.350.
- 2-methylpropionyl-ACP,isobutyryl-ACP + proton + Malonyl-[acyl-carrier protein] → 4-methyl-3-oxo-pentanoyl-ACP + acyl carrier protein + Carbon dioxide in the cytoplasm. 2-methylpropionyl-ACPmalonyl-[acyl-carrier-protein] C-acyltransferase (decarboxylating) (EC 2.3.1.41), encoded by (ERR2221201.contigs.RAST.CDS.314 or ERR2221201.contigs.RAST.CDS.2350) and ERR2221201.contigs.RAST.CDS.2124.
- 4-methyl-3-oxo-pentanoyl-ACP + proton + Nicotinamide adenine dinucleotide phosphate - reduced ⇌ 4-methyl-3-hydroxy-pentanoyl-ACP + Nicotinamide adenine dinucleotide phosphate in the cytoplasm. 4-methyl-3-oxo-pentanoyl-ACPNADP+ oxidoreductase (EC 1.1.1.100), encoded by ERR2221201.contigs.RAST.CDS.350 or ERR2221201.contigs.RAST.CDS.2349.
- 3-methylbutanoyl-ACP,isovaleryl-ACP + proton + Malonyl-[acyl-carrier protein] → 5-methyl-3-oxo-hexanoyl-ACP + acyl carrier protein + Carbon dioxide in the cytoplasm. 3-methylbutanoyl-ACPmalonyl-[acyl-carrier-protein] C-acyltransferase (decarboxylating) (EC 2.3.1.41), encoded by ERR2221201.contigs.RAST.CDS.2124 and (ERR2221201.contigs.RAST.CDS.314 or ERR2221201.contigs.RAST.CDS.2350).
- 5-methyl-3-oxo-hexanoyl-ACP + proton + Nicotinamide adenine dinucleotide phosphate - reduced ⇌ 5-methyl-3-hydroxy-hexanoyl-ACP + Nicotinamide adenine dinucleotide phosphate in the cytoplasm. 5-methyl-3-oxo-hexanoyl-ACPNADP+ oxidoreductase (EC 1.1.1.100), encoded by ERR2221201.contigs.RAST.CDS.350 or ERR2221201.contigs.RAST.CDS.2349.
- 5-methyl-3-hydroxy-hexanoyl-ACP → 5-methyl-trans-hex-2-enoyl-ACP + Water in the cytoplasm. 5-methyl-3-hydroxy-hexanoyl-ACP hydro-lyase (EC 4.2.1.59), no gene assigned.
- 5-methyl-trans-hex-2-enoyl-ACP + proton + Nicotinamide adenine dinucleotide - reduced → 5-methyl-hexanoyl-ACP + Nicotinamide adenine dinucleotide in the cytoplasm. 5-methyl-trans-hex-2-enoyl-ACPNAD+ oxidoreductase (A-specific) (EC 1.3.1.9), encoded by ERR2221201.contigs.RAST.CDS.2085.
- 5-methyl-hexanoyl-ACP + proton + Malonyl-[acyl-carrier protein] → 7-methyl-3-oxo-octanoyl-ACP + acyl carrier protein + Carbon dioxide in the cytoplasm. 5-methyl-hexanoyl-ACPmalonyl-[acyl-carrier-protein] C-acyltransferase (decarboxylating) (EC 2.3.1.41), encoded by (ERR2221201.contigs.RAST.CDS.314 or ERR2221201.contigs.RAST.CDS.2350) and ERR2221201.contigs.RAST.CDS.2124.
- 7-methyl-3-oxo-octanoyl-ACP + proton + Nicotinamide adenine dinucleotide phosphate - reduced ⇌ 7-methyl-3-hydroxy-octanoyl-ACP + Nicotinamide adenine dinucleotide phosphate in the cytoplasm. 7-methyl-3-oxo-octanoyl-ACPNADP+ oxidoreductase (EC 1.1.1.100), encoded by ERR2221201.contigs.RAST.CDS.350 or ERR2221201.contigs.RAST.CDS.2349.
- 7-methyl-3-hydroxy-octanoyl-ACP → 7-methyl-trans-oct-2-enoyl-ACP + Water in the cytoplasm. 7-methyl-3-hydroxy-octanoyl-ACP hydro-lyase (EC 4.2.1.59), no gene assigned.
- 7-methyl-trans-oct-2-enoyl-ACP + proton + Nicotinamide adenine dinucleotide - reduced → 7-methyl-octanoyl-ACP + Nicotinamide adenine dinucleotide in the cytoplasm. 7-methyl-trans-oct-2-enoyl-ACPNAD+ oxidoreductase (A-specific) (EC 1.3.1.9), encoded by ERR2221201.contigs.RAST.CDS.2085.
- 7-methyl-octanoyl-ACP + proton + Malonyl-[acyl-carrier protein] → 9-methyl-3-oxo-decanoyl-ACP + acyl carrier protein + Carbon dioxide in the cytoplasm. 7-methyl-octanoyl-ACPmalonyl-[acyl-carrier-protein] C-acyltransferase (decarboxylating) (EC 2.3.1.41), encoded by ERR2221201.contigs.RAST.CDS.2124 and (ERR2221201.contigs.RAST.CDS.314 or ERR2221201.contigs.RAST.CDS.2350).
- 9-methyl-3-oxo-decanoyl-ACP + proton + Nicotinamide adenine dinucleotide phosphate - reduced ⇌ 9-methyl-3-hydroxy-decanoyl-ACP + Nicotinamide adenine dinucleotide phosphate in the cytoplasm. 9-methyl-3-oxo-decanoyl-ACPNADP+ oxidoreductase (EC 1.1.1.100), encoded by ERR2221201.contigs.RAST.CDS.350 or ERR2221201.contigs.RAST.CDS.2349.
- 9-methyl-3-hydroxy-decanoyl-ACP → 9-methyl-trans-dec-2-enoyl-ACP + Water in the cytoplasm. 9-methyl-3-hydroxy-decanoyl-ACP hydro-lyase (EC 4.2.1.59), no gene assigned.
- 9-methyl-trans-dec-2-enoyl-ACP + proton + Nicotinamide adenine dinucleotide - reduced → 9-methyl-decanoyl-ACP + Nicotinamide adenine dinucleotide in the cytoplasm. 9-methyl-trans-dec-2-enoyl-ACPNAD+ oxidoreductase (A-specific) (EC 1.3.1.9), encoded by ERR2221201.contigs.RAST.CDS.2085.
- 9-methyl-decanoyl-ACP + proton + Malonyl-[acyl-carrier protein] → 11-methyl-3-oxo-dodecanoyl-ACP + acyl carrier protein + Carbon dioxide in the cytoplasm. 9-methyl-decanoyl-ACPmalonyl-[acyl-carrier-protein] C-acyltransferase (decarboxylating) (EC 2.3.1.41), encoded by (ERR2221201.contigs.RAST.CDS.314 or ERR2221201.contigs.RAST.CDS.2350) and ERR2221201.contigs.RAST.CDS.2124.
- 11-methyl-3-oxo-dodecanoyl-ACP + proton + Nicotinamide adenine dinucleotide phosphate - reduced ⇌ 11-methyl-3-hydroxy-dodecanoyl-ACP + Nicotinamide adenine dinucleotide phosphate in the cytoplasm. 11-methyl-3-oxo-dodecanoyl-ACPNADP+ oxidoreductase (EC 1.1.1.100), encoded by ERR2221201.contigs.RAST.CDS.350 or ERR2221201.contigs.RAST.CDS.2349.
- 11-methyl-3-hydroxy-dodecanoyl-ACP → 11-methyl-trans-dodec-2-enoyl-ACP + Water in the cytoplasm. 11-methyl-3-hydroxy-dodecanoyl-ACP hydro-lyase (EC 4.2.1.59), no gene assigned.
- 11-methyl-trans-dodec-2-enoyl-ACP + proton + Nicotinamide adenine dinucleotide - reduced → 11-methyl-dodecanoyl-ACP + Nicotinamide adenine dinucleotide in the cytoplasm. 11-methyl-trans-dodec-2-enoyl-ACPNAD+ oxidoreductase (A-specific) (EC 1.3.1.9), encoded by ERR2221201.contigs.RAST.CDS.2085.
- 2-methylbutanoyl-ACP,2-methylbutyryl-ACP + proton + Malonyl-[acyl-carrier protein] → 4-methyl-3-oxo-hexanoyl-ACP + acyl carrier protein + Carbon dioxide in the cytoplasm. 4-methyl-3-oxo-hexanoyl-ACPmalonyl-[acyl-carrier-protein] C-acyltransferase (decarboxylating) (EC 2.3.1.41), encoded by ERR2221201.contigs.RAST.CDS.2124 and (ERR2221201.contigs.RAST.CDS.2350 or ERR2221201.contigs.RAST.CDS.314).
- 4-methyl-3-oxo-hexanoyl-ACP + proton + Nicotinamide adenine dinucleotide phosphate - reduced ⇌ 4-methyl-3-hydroxy-hexanoyl-ACP + Nicotinamide adenine dinucleotide phosphate in the cytoplasm. 4-methyl-3-oxo-hexanoyl-ACPNADP+ oxidoreductase (EC 1.1.1.100), encoded by ERR2221201.contigs.RAST.CDS.350 or ERR2221201.contigs.RAST.CDS.2349.
- 4-methyl-3-hydroxy-hexanoyl-ACP → 4-methyl-trans-hex-2-enoyl-ACP + Water in the cytoplasm. 4-methyl-3-hydroxy-hexanoyl-ACP hydro-lyase (EC 4.2.1.59), no gene assigned.
- 4-methyl-trans-hex-2-enoyl-ACP + proton + Nicotinamide adenine dinucleotide - reduced → 4-methyl-hexanoyl-ACP + Nicotinamide adenine dinucleotide in the cytoplasm. 4-methyl-trans-hex-2-enoyl-ACPNAD+ oxidoreductase (A-specific) (EC 1.3.1.9), encoded by ERR2221201.contigs.RAST.CDS.2085.
- 4-methyl-hexanoyl-ACP + proton + Malonyl-[acyl-carrier protein] → 6-methyl-3-oxo-octanoyl-ACP + acyl carrier protein + Carbon dioxide in the cytoplasm. 4-methyl-hexanoyl-ACPmalonyl-[acyl-carrier-protein] C-acyltransferase (decarboxylating) (EC 2.3.1.41), encoded by ERR2221201.contigs.RAST.CDS.2124 and (ERR2221201.contigs.RAST.CDS.2350 or ERR2221201.contigs.RAST.CDS.314).
- 6-methyl-3-oxo-octanoyl-ACP + proton + Nicotinamide adenine dinucleotide phosphate - reduced ⇌ 6-methyl-3-hydroxy-octanoyl-ACP + Nicotinamide adenine dinucleotide phosphate in the cytoplasm. 6-methyl-3-oxo-octanoyl-ACPNADP+ oxidoreductase (EC 1.1.1.100), encoded by ERR2221201.contigs.RAST.CDS.350 or ERR2221201.contigs.RAST.CDS.2349.
- 6-methyl-3-hydroxy-octanoyl-ACP → 6-methyl-trans-oct-2-enoyl-ACP + Water in the cytoplasm. 6-methyl-3-hydroxy-octanoyl-ACP hydro-lyase (EC 4.2.1.59), no gene assigned.
- 6-methyl-trans-oct-2-enoyl-ACP + proton + Nicotinamide adenine dinucleotide - reduced → 6-methyl-octanoyl-ACP + Nicotinamide adenine dinucleotide in the cytoplasm. 6-methyl-trans-oct-2-enoyl-ACPNAD+ oxidoreductase (A-specific) (EC 1.3.1.9), encoded by ERR2221201.contigs.RAST.CDS.2085.
- 6-methyl-octanoyl-ACP + proton + Malonyl-[acyl-carrier protein] → 8-methyl-3-oxo-decanoyl-ACP + acyl carrier protein + Carbon dioxide in the cytoplasm. 6-methyl-octanoyl-ACPmalonyl-[acyl-carrier-protein] C-acyltransferase (decarboxylating) (EC 2.3.1.41), encoded by (ERR2221201.contigs.RAST.CDS.314 or ERR2221201.contigs.RAST.CDS.2350) and ERR2221201.contigs.RAST.CDS.2124.
- 8-methyl-3-oxo-decanoyl-ACP + proton + Nicotinamide adenine dinucleotide phosphate - reduced ⇌ 8-methyl-3-hydroxy-decanoyl-ACP + Nicotinamide adenine dinucleotide phosphate in the cytoplasm. 8-methyl-3-oxo-decanoyl-ACPNADP+ oxidoreductase (EC 1.1.1.100), encoded by ERR2221201.contigs.RAST.CDS.350 or ERR2221201.contigs.RAST.CDS.2349.
- 8-methyl-3-hydroxy-decanoyl-ACP → 8-methyl-trans-dec-2-enoyl-ACP + Water in the cytoplasm. 8-methyl-3-hydroxy-decanoyl-ACP hydro-lyase (EC 4.2.1.59), no gene assigned.
- 8-methyl-trans-dec-2-enoyl-ACP + proton + Nicotinamide adenine dinucleotide - reduced → 8-methyl-decanoyl-ACP + Nicotinamide adenine dinucleotide in the cytoplasm. 8-methyl-trans-dec-2-enoyl-ACPNAD+ oxidoreductase (A-specific) (EC 1.3.1.9), encoded by ERR2221201.contigs.RAST.CDS.2085.
- 8-methyl-decanoyl-ACP + proton + Malonyl-[acyl-carrier protein] → 10-methyl-3-oxo-dodecanoyl-ACP + acyl carrier protein + Carbon dioxide in the cytoplasm. 8-methyl-decanoyl-ACPmalonyl-[acyl-carrier-protein] C-acyltransferase (decarboxylating) (EC 2.3.1.41), encoded by (ERR2221201.contigs.RAST.CDS.2350 or ERR2221201.contigs.RAST.CDS.314) and ERR2221201.contigs.RAST.CDS.2124.
- 10-methyl-3-oxo-dodecanoyl-ACP + proton + Nicotinamide adenine dinucleotide phosphate - reduced ⇌ 10-methyl-3-hydroxy-dodecanoyl-ACP + Nicotinamide adenine dinucleotide phosphate in the cytoplasm. 10-methyl-3-oxo-dodecanoyl-ACPNADP+ oxidoreductase (EC 1.1.1.100), encoded by ERR2221201.contigs.RAST.CDS.350 or ERR2221201.contigs.RAST.CDS.2349.
- 10-methyl-3-hydroxy-dodecanoyl-ACP → 10-methyl-trans-dodec-2-enoyl-ACP + Water in the cytoplasm. 10-methyl-3-hydroxy-dodecanoyl-ACP hydro-lyase (EC 4.2.1.59), no gene assigned.
- 10-methyl-trans-dodec-2-enoyl-ACP + proton + Nicotinamide adenine dinucleotide - reduced → 10-methyl-dodecanoyl-ACP + Nicotinamide adenine dinucleotide in the cytoplasm. 10-methyl-trans-dodec-2-enoyl-ACPNAD+ oxidoreductase (A-specific) (EC 1.3.1.9), encoded by ERR2221201.contigs.RAST.CDS.2085.
- 4-methyl-pentanoyl-ACP + proton + Malonyl-[acyl-carrier protein] → 6-methyl-3-oxo-heptanoyl-ACP + acyl carrier protein + Carbon dioxide in the cytoplasm. 4-methyl-pentanoyl-ACPmalonyl-[acyl-carrier-protein] C-acyltransferase (decarboxylating) (EC 2.3.1.41), encoded by (ERR2221201.contigs.RAST.CDS.2350 or ERR2221201.contigs.RAST.CDS.314) and ERR2221201.contigs.RAST.CDS.2124.
- 6-methyl-3-oxo-heptanoyl-ACP + proton + Nicotinamide adenine dinucleotide phosphate - reduced ⇌ 6-methyl-3-hydroxy-heptanoyl-ACP + Nicotinamide adenine dinucleotide phosphate in the cytoplasm. 6-methyl-3-oxo-heptanoyl-ACPNADP+ oxidoreductase (EC 1.1.1.100), encoded by ERR2221201.contigs.RAST.CDS.350 or ERR2221201.contigs.RAST.CDS.2349.
- Butyryl-ACP (n-C4:0ACP) + proton + Malonyl-[acyl-carrier protein] → 3-Oxohexanoyl-[acyl-carrier protein] + acyl carrier protein + Carbon dioxide in the cytoplasm. 3-oxoacyl-[acyl-carrier-protein] synthase (n-C6:0) (EC 2.3.1.41), encoded by ERR2221201.contigs.RAST.CDS.2124 and (ERR2221201.contigs.RAST.CDS.314 or ERR2221201.contigs.RAST.CDS.2350).
- 3-Oxohexanoyl-[acyl-carrier protein] + proton + Nicotinamide adenine dinucleotide phosphate - reduced ⇌ (R)-3-Hydroxyhexanoyl-[acyl-carrier protein] + Nicotinamide adenine dinucleotide phosphate in the cytoplasm. 3-oxoacyl-[acyl-carrier-protein] reductase (n-C6:0) (EC 1.1.1.100), encoded by ERR2221201.contigs.RAST.CDS.2349 or ERR2221201.contigs.RAST.CDS.350.
- 6-methyl-heptanoyl-ACP + proton + Malonyl-[acyl-carrier protein] → 8-methyl-3-oxo-nonanoyl-ACP + acyl carrier protein + Carbon dioxide in the cytoplasm. 6-methyl-heptanoyl-ACPmalonyl-[acyl-carrier-protein] C-acyltransferase (decarboxylating) (EC 2.3.1.41), encoded by (ERR2221201.contigs.RAST.CDS.2350 or ERR2221201.contigs.RAST.CDS.314) and ERR2221201.contigs.RAST.CDS.2124.
- 8-methyl-3-oxo-nonanoyl-ACP + proton + Nicotinamide adenine dinucleotide phosphate - reduced ⇌ 8-methyl-3-hydroxy-nonanoyl-ACP + Nicotinamide adenine dinucleotide phosphate in the cytoplasm. 8-methyl-3-oxo-nonanoyl-ACPNADP+ oxidoreductase (EC 1.1.1.100), encoded by ERR2221201.contigs.RAST.CDS.2349 or ERR2221201.contigs.RAST.CDS.350.
- proton + Hexanoyl-ACP (n-C6:0ACP) + Malonyl-[acyl-carrier protein] → 3-Oxooctanoyl-[acyl-carrier protein] + acyl carrier protein + Carbon dioxide in the cytoplasm. 3-oxoacyl-[acyl-carrier-protein] synthase (n-C8:0) (EC 2.3.1.41), encoded by (ERR2221201.contigs.RAST.CDS.2350 or ERR2221201.contigs.RAST.CDS.314) and ERR2221201.contigs.RAST.CDS.2124.
- 3-Oxooctanoyl-[acyl-carrier protein] + proton + Nicotinamide adenine dinucleotide phosphate - reduced ⇌ (R)-3-Hydroxyoctanoyl-[acyl-carrier protein] + Nicotinamide adenine dinucleotide phosphate in the cytoplasm. 3-oxoacyl-[acyl-carrier-protein] reductase (n-C8:0) (EC 1.1.1.100), encoded by ERR2221201.contigs.RAST.CDS.2349 or ERR2221201.contigs.RAST.CDS.350.
- 8-methyl-nonanoyl-ACP + proton + Malonyl-[acyl-carrier protein] → 10-methyl-3-oxo-undecanoyl-ACP + acyl carrier protein + Carbon dioxide in the cytoplasm. 8-methyl-nonanoyl-ACPmalonyl-[acyl-carrier-protein] C-acyltransferase (decarboxylating) (EC 2.3.1.41), encoded by (ERR2221201.contigs.RAST.CDS.2350 or ERR2221201.contigs.RAST.CDS.314) and ERR2221201.contigs.RAST.CDS.2124.
- 10-methyl-3-oxo-undecanoyl-ACP + proton + Nicotinamide adenine dinucleotide phosphate - reduced ⇌ 10-methyl-3-hydroxy-undecanoyl-ACP + Nicotinamide adenine dinucleotide phosphate in the cytoplasm. 10-methyl-3-oxo-undecanoyl-ACPNADP+ oxidoreductase (EC 1.1.1.100), encoded by ERR2221201.contigs.RAST.CDS.350 or ERR2221201.contigs.RAST.CDS.2349.
- Acetyl-ACP + proton + Malonyl-[acyl-carrier protein] → acyl carrier protein + Acetoacetyl-ACP + Carbon dioxide in the cytoplasm. beta-ketoacyl-ACP synthase (EC 2.3.1.41), encoded by (ERR2221201.contigs.RAST.CDS.314 or ERR2221201.contigs.RAST.CDS.2350) and ERR2221201.contigs.RAST.CDS.2124.
- Acetoacetyl-ACP + proton + Nicotinamide adenine dinucleotide phosphate - reduced ⇌ (3R)-3-Hydroxyacyl-[acyl-carrier protein] + Nicotinamide adenine dinucleotide phosphate in the cytoplasm. 3-oxoacyl-[acyl-carrier-protein] reductase (n-C4:0) (EC 1.1.1.100), encoded by ERR2221201.contigs.RAST.CDS.350 or ERR2221201.contigs.RAST.CDS.2349.
- 10-methyl-trans-undec-2-enoyl-ACP + proton + Nicotinamide adenine dinucleotide - reduced → 10-methyl-undecanoyl-ACP + Nicotinamide adenine dinucleotide in the cytoplasm. 10-methyl-trans-undec-2-enoyl-ACPNAD+ oxidoreductase (A-specific) (EC 1.3.1.9), encoded by ERR2221201.contigs.RAST.CDS.2085.
- proton + Nicotinamide adenine dinucleotide - reduced + trans-Dodec-2-enoyl-[acyl-carrier protein] → Dodecanoyl-ACP (n-C12:0ACP) + Nicotinamide adenine dinucleotide in the cytoplasm. enoyl-[acyl-carrier-protein] reductase (NADH) (n-C12:0) (EC 1.3.1.9), encoded by ERR2221201.contigs.RAST.CDS.2085.
- 12-methyl-trans-tridec-2-enoyl-ACP + proton + Nicotinamide adenine dinucleotide - reduced → 12-methyl-tridecanoyl-ACP + Nicotinamide adenine dinucleotide in the cytoplasm. 12-methyl-trans-tridec-2-enoyl-ACPNAD+ oxidoreductase (A-specific) (EC 1.3.1.9), encoded by ERR2221201.contigs.RAST.CDS.2085.
- proton + Nicotinamide adenine dinucleotide - reduced + trans-Tetradec-2-enoyl-[acyl-carrier protein] → Myristoyl-ACP (n-C14:0ACP) + Nicotinamide adenine dinucleotide in the cytoplasm. enoyl-[acyl-carrier-protein] reductase (NADH) (n-C14:0) (EC 1.3.1.9), encoded by ERR2221201.contigs.RAST.CDS.2085.
- 14-methyl-trans-pentadec-2-enoyl-ACP + proton + Nicotinamide adenine dinucleotide - reduced → 14-methyl-pentadecanoyl-ACP + Nicotinamide adenine dinucleotide in the cytoplasm. 14-methyl-trans-pentadec-2-enoyl-ACPNAD+ oxidoreductase (A-specific) (EC 1.3.1.9), encoded by ERR2221201.contigs.RAST.CDS.2085.
- proton + Nicotinamide adenine dinucleotide - reduced + trans-Hexadec-2-enoyl-[acyl-carrier protein] → Nicotinamide adenine dinucleotide + Palmitoyl-ACP (n-C16:0ACP) in the cytoplasm. enoyl-[acyl-carrier-protein] reductase (NADH) (n-C16:0) (EC 1.3.1.9), encoded by ERR2221201.contigs.RAST.CDS.2085.
- proton + Nicotinamide adenine dinucleotide - reduced + trans-octadec-2-enoyl-[acyl-carrier protein] → Nicotinamide adenine dinucleotide + Octadecanoyl-ACP (n-C18:0ACP) in the cytoplasm. enoyl-[acyl-carrier-protein] reductase (NADH) (n-C18:0) (EC 1.3.1.9), encoded by ERR2221201.contigs.RAST.CDS.2085.
- But-2-enoyl-[acyl-carrier protein] + proton + Nicotinamide adenine dinucleotide - reduced → Butyryl-ACP (n-C4:0ACP) + Nicotinamide adenine dinucleotide in the cytoplasm. enoyl-[acyl-carrier-protein] reductase (NADH) (n-C4:0) (EC 1.3.1.9), encoded by ERR2221201.contigs.RAST.CDS.2085.
- 4-methyl-trans-pent-2-enoyl-ACP + proton + Nicotinamide adenine dinucleotide - reduced → 4-methyl-pentanoyl-ACP + Nicotinamide adenine dinucleotide in the cytoplasm. 4-methyl-trans-pent-2-enoyl-ACPNAD+ oxidoreductase (A-specific) (EC 1.3.1.9), encoded by ERR2221201.contigs.RAST.CDS.2085.
- proton + Nicotinamide adenine dinucleotide - reduced + trans-Hex-2-enoyl-[acyl-carrier protein] → Hexanoyl-ACP (n-C6:0ACP) + Nicotinamide adenine dinucleotide in the cytoplasm. enoyl-[acyl-carrier-protein] reductase (NADH) (n-C6:0) (EC 1.3.1.9), encoded by ERR2221201.contigs.RAST.CDS.2085.
- 6-methyl-trans-hept-2-enoyl-ACP + proton + Nicotinamide adenine dinucleotide - reduced → 6-methyl-heptanoyl-ACP + Nicotinamide adenine dinucleotide in the cytoplasm. 6-methyl-trans-hept-2-enoyl-ACPNAD+ oxidoreductase (A-specific) (EC 1.3.1.9), encoded by ERR2221201.contigs.RAST.CDS.2085.
- proton + Nicotinamide adenine dinucleotide - reduced + trans-Oct-2-enoyl-[acyl-carrier protein] → Nicotinamide adenine dinucleotide + Octanoyl-ACP (n-C8:0ACP) in the cytoplasm. enoyl-[acyl-carrier-protein] reductase (NADH) (n-C8:0) (EC 1.3.1.9), encoded by ERR2221201.contigs.RAST.CDS.2085.
- 8-methyl-trans-non-2-enoyl-ACP + proton + Nicotinamide adenine dinucleotide - reduced → 8-methyl-nonanoyl-ACP + Nicotinamide adenine dinucleotide in the cytoplasm. 8-methyl-trans-non-2-enoyl-ACPNAD+ oxidoreductase (A-specific) (EC 1.3.1.9), encoded by ERR2221201.contigs.RAST.CDS.2085.
- ATP + Coenzyme A + tetradecanoate (n-C14:0) → AMP + Diphosphate + Tetradecanoyl-CoA (n-C14:0CoA) in the cytoplasm. Fatty-Acid- Coenzyme A Ligase (Tetradecanoate) (EC 6.2.1.3), encoded by ERR2221201.contigs.RAST.CDS.1560 or ERR2221201.contigs.RAST.CDS.957 or ERR2221201.contigs.RAST.CDS.2130.
- ATP + Coenzyme A + Hexadecanoate (n-C16:0) → AMP + Palmitoyl-CoA (n-C16:0CoA) + Diphosphate in the cytoplasm. C160 Fatty Acid Activation (EC 6.2.1.3), encoded by ERR2221201.contigs.RAST.CDS.2130 or ERR2221201.contigs.RAST.CDS.957 or ERR2221201.contigs.RAST.CDS.1560.
- ATP + Coenzyme A + Hexadecenoate (n-C16:1) ⇌ AMP + Hexadecenoyl-CoA (n-C16:1CoA) + Diphosphate in the cytoplasm. Fatty-Acid- Coenzyme A Ligase (Hexadecenoate), encoded by ERR2221201.contigs.RAST.CDS.2130 or ERR2221201.contigs.RAST.CDS.957 or ERR2221201.contigs.RAST.CDS.1560.
- ATP + Coenzyme A + octadecanoate (n-C18:0) → AMP + Diphosphate + Stearoyl-CoA (n-C18:0CoA) in the cytoplasm. C180 Fatty Acid Activation (EC 6.2.1.3), encoded by ERR2221201.contigs.RAST.CDS.1560 or ERR2221201.contigs.RAST.CDS.957 or ERR2221201.contigs.RAST.CDS.2130.
- ATP + Coenzyme A + octadecenoate (n-C18:1) → AMP + Octadecenoyl-CoA (n-C18:1CoA) + Diphosphate in the cytoplasm. C181 Fatty Acid Activation (EC 6.2.1.3), encoded by ERR2221201.contigs.RAST.CDS.1560 or ERR2221201.contigs.RAST.CDS.2130 or ERR2221201.contigs.RAST.CDS.957.
- ATP + Coenzyme A + Fatty acid (Anteiso-C15:0) ⇌ fa4coa,Anteiso-C15:0 CoA Anteisopentadecanoyl-CoA + AMP + Diphosphate in the cytoplasm. fatty-acid--CoA ligase (ANTEISO15) (EC 6.2.1.3), encoded by ERR2221201.contigs.RAST.CDS.1560 or ERR2221201.contigs.RAST.CDS.957 or ERR2221201.contigs.RAST.CDS.2130.
- ATP + Coenzyme A + Fatty acid (Anteiso-C17:0) ⇌ fa12coa,Anteiso-C17:0 CoA Anteisoheptadecanoyl-CoA + AMP + Diphosphate in the cytoplasm. fatty-acid--CoA ligase (ANTEISO17) (EC 6.2.1.3), encoded by ERR2221201.contigs.RAST.CDS.957 or ERR2221201.contigs.RAST.CDS.2130 or ERR2221201.contigs.RAST.CDS.1560.
- ATP + Coenzyme A + Fatty acid (Iso-C14:0) ⇌ AMP + fa1coa,Iso-C14:0 CoA Isotetradecanoyl-CoA + Diphosphate in the cytoplasm. fatty-acid--CoA ligase (ISO14) (EC 6.2.1.3), encoded by ERR2221201.contigs.RAST.CDS.1560 or ERR2221201.contigs.RAST.CDS.957 or ERR2221201.contigs.RAST.CDS.2130.
- ATP + Coenzyme A + Fatty acid (Iso-C15:0) ⇌ AMP + fa3coa,Iso-C15:0 CoA Isopentadecanoyl-CoA + Diphosphate in the cytoplasm. fatty-acid--CoA ligase (ISO15) (EC 6.2.1.3), encoded by ERR2221201.contigs.RAST.CDS.1560 or ERR2221201.contigs.RAST.CDS.957 or ERR2221201.contigs.RAST.CDS.2130.
- ATP + Coenzyme A + Fatty acid (iso-C16:0) ⇌ AMP + fa6coa,Iso-C16:0 CoA Isohexadecanoyl-CoA + Diphosphate in the cytoplasm. fatty-acid--CoA ligase (ISO16) (EC 6.2.1.3), encoded by ERR2221201.contigs.RAST.CDS.2130 or ERR2221201.contigs.RAST.CDS.957 or ERR2221201.contigs.RAST.CDS.1560.
- ATP + Coenzyme A + Fatty acid (Iso-C17:0) ⇌ AMP + fa11coa, Iso-C17:0 CoA Isoheptadecanoyl-CoA + Diphosphate in the cytoplasm. fatty-acid--CoA ligase (ISO17) (EC 6.2.1.3), encoded by ERR2221201.contigs.RAST.CDS.1560 or ERR2221201.contigs.RAST.CDS.2130 or ERR2221201.contigs.RAST.CDS.957.

Genes: ERR2221201.contigs.RAST.CDS.350, ERR2221201.contigs.RAST.CDS.2349, ERR2221201.contigs.RAST.CDS.2124, ERR2221201.contigs.RAST.CDS.2350, ERR2221201.contigs.RAST.CDS.314, ERR2221201.contigs.RAST.CDS.2085, ERR2221201.contigs.RAST.CDS.1560, ERR2221201.contigs.RAST.CDS.957, ERR2221201.contigs.RAST.CDS.2130

Subsystem: Fatty acid synthesis